One subsystem of AGORA2 Enterococcus faecalis UAA1014, a genome-scale metabolic model of Enterococcus faecalis UAA1014, version 2.01: 11 reactions and 1 gene.

1. Cobinamide adenyltransferase, EC 2.5.1.17
   ATP + Cobinamide + H+ ⇌ Adenosyl cobinamide + triphosphate(5-)  (cytosol)

2. Adenosyl cobinamide kinase, EC 2.7.1.156
   Adenosyl cobinamide + ATP → Adenosyl cobinamide phosphate + ADP + H+  (cytosol)

3. Adenosyl cobinamide phosphate guanyltransferase, EC 2.7.1.156
   Adenosyl cobinamide phosphate + GTP + H+ → Adenosine-GDP-cobinamide + Diphosphate  (cytosol)

4. Adenosylcobalamin 5-phosphate synthase, EC 3.1.3.73
   Adenosine-GDP-cobinamide + N1-(alpha-D-ribosyl)-5,6-dimethylbenzimidazole → Adenosylcobalamin + GMP + H+  (cytosol)

5. Oxygen Independent coproporphyrinogen-III oxidase, EC 1.3.99.22
   2 S-Adenosyl-L-methionine + Coproporphyrinogen III → 2 CO2 + 2 5-Deoxyadenosine + 2 L-methionine + Protoporphyrinogen IX  (cytosol)

6. protoporphyrinogen oxidase (anaerobic), EC 1.3.3.4
   3 Fumarate + Protoporphyrinogen IX → Protoporphyrin + 3 Succinate  (cytosol)

7. cob(I)yrinic acid a,c-diamide adenosyltransferase, EC 2.5.1.17
   ATP + Cob(I)yrinate a,c diamide + H+ → Adenosyl cobyrinate diamide + triphosphate(5-)  (cytosol)
   Genes: 1158546.3.1586_31.peg

8. alpha-ribazole 5-phosphate phosphatase, EC 3.1.3.-
   N1-(5-Phospho-alpha-D-ribosyl)-5,6-dimethylbenzimidazole + H2O → phosphate + N1-(alpha-D-ribosyl)-5,6-dimethylbenzimidazole  (cytosol)

9. uroporphyrinogen methyltransferase, EC 2.1.1.107
   2 S-Adenosyl-L-methionine + Uroporphyrinogen III → 2 S-Adenosyl-L-homocysteine + dihydrosirohydrochlorin + H+  (cytosol)

10. sirohydrochlorin dehydrogenase (NAD), EC 1.3.1.76, 2.1.1.107
   dihydrosirohydrochlorin + NAD+ → H+ + NADH + sirohydrochlorin  (cytosol)

11. sirohydrochlorin ferrochelatase, EC 2.1.1.107, 1.3.1.76, 4.99.1.4
   Fe2+ + sirohydrochlorin → 3 H+ + Siroheme  (cytosol)

Subsystem: Vitamin B12 metabolism